One subsystem of AGORA2 Enterococcus faecalis ATCC 29212, a genome-scale metabolic model of Enterococcus faecalis ATCC 29212, version 2.01: 9 reactions and 15 genes.

- 2-Hydroxybutyrate + NAD+ ⇌ 2-Oxobutanoate + H+ + NADH in the cytosol. 2-Hydroxybutyrate:NAD+ Oxidoreductase (EC 1.1.1.27), encoded by BQ6123_RS06870 or WP_002356251.1 or BQ6123_RS10195 or WP_002358635.1.
- 2-Oxobutanoate + CoA → Formate + Propanoyl-CoA in the cytosol. 2-Oxobutanoate formate lyase (EC 2.3.1.54), encoded by BQ6123_RS02495.
- phosphate + Propanoyl-CoA → CoA + Propanoyl phosphate in the cytosol. Phosphate acetyltransferase (EC 2.3.1.8), encoded by BQ6123_RS05315 or WP_002355836.1.
- ADP + Propanoyl phosphate ⇌ ATP + Propionate in the cytosol. Propionate kinase (EC 2.7.2.1), encoded by BQ6123_RS04105 or WP_002357064.1.
- (S)-methylmalonyl-CoA(5-) + Pyruvate ⇌ Oxaloacetate + Propanoyl-CoA in the cytosol. S 2 Methyl 3 oxopropanoyl CoA pyruvate carboxyltransferase, encoded by WP_002357411.1 or BQ6123_RS03000.
- Malonyl-CoA + Pyruvate ⇌ Acetyl-CoA + Oxaloacetate in the cytosol. Malonyl CoA pyruvate carboxytransferase, encoded by BQ6123_RS03000 or WP_002357411.1.
- Acetoacetate + ATP + CoA → Acetoacetyl-CoA + AMP + Diphosphate in the cytosol. Acetoacetyl Coenzyme A:Acetate Coa-Transferase (EC 6.2.1.16), encoded by BQ6123_RS07090 and unknown gene.
- ATP + H+ + Isobutyrate, 2-Methylpropanoate ⇌ 2-Methylpropanoyl phosphate + ADP in the cytosol. ATP:branched-chain-fatty-acid 1-phosphotransferase, encoded by WP_010713599.1.
- CoA + 3-oxopropanoate + NADP+ ⇌ H+ + Malonyl-CoA + NADPH in the cytosol. 3-Oxopropanoate:NADP+ oxidoreductase (decarboxylating, CoA-acetylating), encoded by BQ6123_RS00675 or WP_010713505.1.

Genes: BQ6123_RS06870, WP_002356251.1, BQ6123_RS10195, WP_002358635.1, BQ6123_RS07090, WP_010713599.1, BQ6123_RS03000, WP_002357411.1, BQ6123_RS00675, WP_010713505.1, BQ6123_RS02495, BQ6123_RS04105, WP_002357064.1, BQ6123_RS05315, WP_002355836.1

Subsystem: Propanoate metabolism